Fatty Acid Degradation in Salmonella enterica subsp. enterica serovar Typhimurium str. LT2
Subsystem of Salmonella typhimurium LT2 (ModelSEED/ProjectNotebooks), a genome-scale metabolic model of Salmonella enterica subsp. enterica serovar Typhimurium str. LT2. It holds 4 reactions and 5 genes.
The model file names no subsystems; reactions are grouped by the subsystem or pathway that their identifiers have in BiGG, VMH, KEGG or MetaCyc, so a group may be only a fragment of its pathway.

reaction | equation | compartment | EC | gene rule | PMID
Acetyl-CoA:acetyl-CoA C-acetyltransferase | 2 Acetyl-CoA ⇌ CoA + Acetoacetyl-CoA | cytosol | 2.3.1.9 | peg_3841 or peg_2312 or peg_2913 | -
(S)-3-Hydroxybutanoyl-CoA:NAD+ oxidoreductase | (S)-3-Hydroxybutyryl-CoA + NAD ⇌ NADH + Acetoacetyl-CoA + H+ | cytosol | 1.1.1.211, 1.1.1.35 | peg_3842 or peg_2311 | -
(S)-3-Hydroxybutanoyl-CoA 3-epimerase | (S)-3-Hydroxybutyryl-CoA ⇌ (R)-3-Hydroxybutanoyl-CoA | cytosol | 5.1.2.3 | peg_3842 or peg_2311 | -
(S)-3-Hydroxybutanoyl-CoA hydro-lyase | (S)-3-Hydroxybutyryl-CoA ⇌ H2O + Crotonyl-CoA | cytosol | 4.2.1.-, 4.2.1.17, 4.2.1.55 | peg_3842 or peg_2311 | -

Genes: peg_3841, peg_2312, peg_2913, peg_3842, peg_2311